AGORA2 Staphylococcus aureus M0144: Urea cycle
Organism: Staphylococcus aureus M0144
6 reactions and 7 genes.

- Acetyl-CoA + L-glutamate -> N-acetyl-L-glutamate(2-) + Coenzyme A + proton in the cytosol. N-acetylglutamate synthase (EC 2.3.1.1), encoded by 1158511.3.942_19_1.peg or 1158511.3.942_19_1.peg. MetaNetX MNXR30582.
- N(2)-acetyl-L-ornithine + Water <-> Acetate + Ornithine in the cytosol. Acetylornithine deacetylase, reversible (EC 3.5.1.14, 3.5.1.16), encoded by 1158511.3.1662_8.peg or 1158511.3.944.peg. MetaNetX MNXR30607.
- Carbamoyl phosphate + Ornithine <-> L-citrulline + proton + hydrogenphosphate in the cytosol. ornithine carbamoyltransferase (EC 2.1.3.3), encoded by 1158511.3.1885_21.peg or 1158511.3.695_21.peg. MetaNetX MNXR51003.
- 2-acetamido-5-oxopentanoate + Nicotinamide adenine dinucleotide phosphate + hydrogenphosphate <-> N-acetyl-L-gamma-glutamyl phosphate(3-) + proton + Nicotinamide adenine dinucleotide phosphate - reduced in the cytosol. N-acetyl-g-glutamyl-phosphate reductase (EC 1.2.1.38), encoded by 1158511.3.941.peg. MetaNetX MNXR571.
- L-arginine + Water -> Ornithine + Urea in the cytosol. Arginase (EC 3.5.3.1), encoded by UG5_RS05220. Rhea 20572; KEGG R00551; MetaNetX MNXR95945.
- S-Adenosylmethioninamine + Putrescine -> 5-Methylthioadenosine + proton + Spermidine in the cytosol. Spermidine Synthase (EC 2.5.1.16), no gene assigned. KEGG R01920; MetaNetX MNXR95860.

Genes: 1158511.3.942_19_1.peg, 1158511.3.1662_8.peg, 1158511.3.944.peg, 1158511.3.941.peg, UG5_RS05220, 1158511.3.1885_21.peg, 1158511.3.695_21.peg